One subsystem of Path2Models BMID000000140392, a genome-scale metabolic model of Desulfomicrobium baculatum (strain DSM 4028 / VKM B-1378): 32 reactions and 36 genes.
The model assigns no subsystems; reactions are grouped by the KEGG pathway of their KEGG reaction, so a group may be only a fragment of its pathway. Arrows are two-way because the pipeline did not curate directions.

reaction | equation | compartment | EC | gene rule | PMID
ATP:L-aspartate 4-phosphotransferase | ATP + L-aspartate(1-) ⇌ 4-phosphonato-L-aspartic acid(2-) + ADP | intracellular | 2.7.2.4 | Dbac_0700 or Dbac_1347 or MetaCyc_GI50_724_MONOMER | -
L-Aspartate-4-semialdehyde:NADP+ oxidoreductase (phosphorylating) | H(+) + 4-phosphonato-L-aspartic acid(2-) + NADPH ⇌ L-aspartate 4-semialdehyde + NADP(+) + phosphate | intracellular | 1.2.1.11 | Dbac_1757 or MetaCyc_GI50_1799_MONOMER | -
L-Homoserine:NAD+ oxidoreductase | H(+) + NADH(2-) + L-aspartate 4-semialdehyde ⇌ L-homoserine zwitterion + NAD(+) | intracellular | 1.1.1.3 | Dbac_3388 | -
L-homoserine:NADP+ oxidoreductase | H(+) + L-aspartate 4-semialdehyde + NADPH ⇌ L-homoserine zwitterion + NADP(+) | intracellular | 1.1.1.3 | Dbac_3388 or MetaCyc_GI50_3455_MONOMER | -
Acetyl-CoA:L-homoserine O-acetyltransferase | CoA + O-acetyl-L-homoserine zwitterion ⇌ acetyl-CoA(4-) + L-homoserine zwitterion | intracellular | 2.3.1.31 | Dbac_2134 or MetaCyc_GI50_2179_MONOMER | -
acetyl-CoA:L-serine O-acetyltransferase | CoA + O-acetyl-L-serine zwitterion ⇌ acetyl-CoA(4-) + L-serine | intracellular | 2.3.1.30 | Dbac_1637 or MetaCyc_GI50_1679_MONOMER | -
L-Serine hydro-lyase | 2-aminoacrylic acid + H2O ⇌ L-serine | intracellular | 4.3.1.17 | Dbac_0917 | -
L-serine hydro-lyase (adding homocysteine; L-cystathionine-forming) | H2O + L-cystathionine dizwitterion ⇌ homocysteine zwitterion + L-serine | intracellular | 4.2.1.22 | MetaCyc_GI50_1067_MONOMER or MetaCyc_GI50_1680_MONOMER | -
5-Methyltetrahydrofolate:L-homocysteine S-methyltransferase | L-methionine zwitterion + (6S)-5,6,7,8-tetrahydrofolate ⇌ homocysteine zwitterion + 5-methyltetrahydrofolate(2-) | intracellular | 2.1.1.13, 2.1.1.14 | Dbac_1858 or Dbac_0626 or MetaCyc_GI50_1900_MONOMER | -
L-cystathionine L-homocysteine-lyase (deaminating; pyruvate-forming) | H2O + L-cystathionine dizwitterion ⇌ homocysteine zwitterion + NH4(+) + pyruvate | intracellular | 4.4.1.8 | Dbac_0426 or MetaCyc_GI50_444_MONOMER | -
S-Adenosyl-L-homocysteine hydrolase | S-adenosyl-L-homocysteine + H2O ⇌ homocysteine zwitterion + adenosine | intracellular | 3.3.1.1 | Dbac_2304 or MetaCyc_GI50_2349_MONOMER | -
S-Adenosyl-L-methionine:L-homocysteine S-methyltransferase | H(+) + S-adenosyl-L-homocysteine + L-methionine zwitterion ⇌ homocysteine zwitterion + S-adenosyl-L-methionine | intracellular | 2.1.1.-, 2.1.1.10 | Dbac_0626 or Dbac_1858 or MetaCyc_GI50_648_MONOMER or MetaCyc_GI50_1900_MONOMER | -
ATP:L-methionine S-adenosyltransferase | H2O + ATP + L-methionine zwitterion ⇌ diphosphate(3-) + S-adenosyl-L-methionine + phosphate | intracellular | 2.5.1.6 | Dbac_2303 or MetaCyc_GI50_2348_MONOMER | -
S-Adenosyl-L-methionine:DNA (cytosine-5-)-methyltransferase | H(+) + a DNA 5-methylcytosine + S-adenosyl-L-homocysteine ⇌ DNA-Cytosines + S-adenosyl-L-methionine | intracellular | 2.1.1.37 | Dbac_0891 | -
S-adenosyl-L-methionine carboxy-lyase [(5-deoxy-5-adenosyl)(3-aminopropyl)methylsulfonium-forming] | H(+) + S-adenosyl-L-methionine ⇌ CO(2) + S-adenosylmethioninaminium | intracellular | 4.1.1.50 | - | -
S-adenosylmethioninamine:putrescine 3-aminopropyltransferase | H(+) + spermidine(3+) + 5'-S-methyl-5'-thioadenosine ⇌ putrescine + S-adenosylmethioninaminium | intracellular | 2.5.1.16 | Dbac_0899 | -
S-adenosylmethioninamine:spermidine 3-aminopropyltransferase | H(+) + 5'-S-methyl-5'-thioadenosine + spermine(4+) ⇌ spermidine(3+) + S-adenosylmethioninaminium | intracellular | 2.5.1.16, 2.5.1.22 | Dbac_0899 or MetaCyc_GI50_925_MONOMER | -
O-acetyl-L-homoserine:hydrogen sulfide S-(3-amino-3-carboxypropyl)transferase | O-acetyl-L-homoserine zwitterion + hydrogen sulfide ⇌ homocysteine zwitterion + acetate | intracellular | 2.5.1.49, 4.2.99.10, 4.2.99.8 | Dbac_2132 or MetaCyc_GI50_2177_MONOMER | -
O3-acetyl-L-serine:hydrogen-sulfide 2-amino-2-carboxyethyltransferase | acetate + L-cysteine zwitterion ⇌ O-acetyl-L-serine zwitterion + hydrogen sulfide | intracellular | 2.5.1.47, 2.5.1.49, 2.5.1.65, 4.2.99.8 | Dbac_1638 or MetaCyc_GI50_1067_MONOMER or MetaCyc_GI50_1680_MONOMER | -
O3-Acetyl-L-serine acetate-lyase (adding hydrogen sulfide) | H(+) + S-sulfo-L-cysteine + acetate ⇌ trioxidosulfanidosulfate(1-) + O-acetyl-L-serine zwitterion | intracellular | 2.5.1.47, 2.5.1.48 | MetaCyc_GI50_1067_MONOMER or MetaCyc_GI50_1680_MONOMER | -
O-acetyl-L-homoserine acetate-lyase (L-homocysteine forming) | H(+) + thioredoxin + trioxidosulfanidosulfate(1-) + O-acetyl-L-homoserine zwitterion ⇌ homocysteine zwitterion + thioredoxin disulfide + acetate + HSO(3)(-) | intracellular | 2.5.1.49 | Dbac_2132 | -
Trimethylaminoacetate:L-homosysteine S-methyltransferase | homocysteine zwitterion + betaine ⇌ N,N-dimethylglycine zwitterion + L-methionine zwitterion | intracellular | 2.1.1.5 | Dbac_0626 or Dbac_1858 | -
5-Methyltetrahydropteroyltri-L-glutamate:L-homocysteine S-methyltransferase | homocysteine zwitterion + 5-methyltetrahydropteroyltri-L-glutamate(4-) ⇌ tetrahydropteroyltri-L-glutamate(4-) + L-methionine zwitterion | intracellular | 2.1.1.14 | Dbac_0626 or Dbac_1858 | -
3-sulfolactate bisulfite-lyase | pyruvate + HSO(3)(-) ⇌ 3-sulfonatolactate(2-) | intracellular | 4.4.1.24 | Dbac_2155 or Dbac_2156 | -
L-Cysteine hydrogen-sulfide-lyase (deaminating; pyruvate-forming) | H2O + L-cysteine zwitterion ⇌ H(+) + NH4(+) + pyruvate + hydrogen sulfide | intracellular | 4.1.99.1, 4.4.1.1, 4.4.1.8 | Dbac_0426 | -
L-Cystine L-Cysteine-lyase (deaminating) | H2O + L-cystine zwitterion ⇌ NH4(+) + pyruvate + 3-disulfanyl-L-alanine zwitterion | intracellular | 4.4.1.1, 4.4.1.8 | Dbac_0426 | -
L-cystathionine cysteine-lyase (deaminating; 2-oxobutanoate-forming) | H2O + L-cystathionine dizwitterion ⇌ NH4(+) + 2-oxobutanoate + L-cysteine zwitterion | intracellular | 4.4.1.1 | MetaCyc_GI50_1680_MONOMER | -
L-cysteine:2-oxoglutarate aminotransferase | 2-oxoglutarate + L-cysteine zwitterion ⇌ 3-mercaptopyruvate + glutamate(1-) | intracellular | 2.6.1.1 | Dbac_2987 or Dbac_3303 | -
L-Cysteine:2-oxoglutarate aminotransferase | 2-oxoglutarate + L-cysteine zwitterion ⇌ 3-mercaptopyruvate + L-glutamate | intracellular | 2.6.1.1, 2.6.1.3 | Dbac_2987 or Dbac_3303 | -
L-cysteate:2-oxoglutarate aminotransferase | 2-oxoglutarate + L-cysteate(1-) ⇌ 3-sulfonatopyruvate(2-) + L-glutamate | intracellular | 2.6.1.1 | Dbac_2987 or Dbac_3303 | -
3-sulfino-L-alanine:2-oxoglutarate aminotransferase | 2-oxoglutarate + 3-sulfino-L-alanine ⇌ 3-sulfinyl-pyruvate + L-glutamate | intracellular | 2.6.1.-, 2.6.1.1 | Dbac_2987 or Dbac_3303 | -
5-Methylthio-5-deoxy-D-ribose-1-phosphate ketol-isomerase | S-methyl-5-thio-alpha-D-ribose 1-phosphate(2-) ⇌ S-methyl-5-thio-D-ribulose 1-phosphate(2-) | intracellular | 5.3.1.23 | Dbac_0191 or MetaCyc_GI50_195_MONOMER | -

Subsystem: Cysteine and methionine metabolism